L-citrulline biosynthesis in Lactiplantibacillus plantarum WCFS1
Subsystem of LPL_RA7 (Devlin-Moyer/macaw), a genome-scale metabolic model of Lactiplantibacillus plantarum WCFS1. It holds 3 reactions and 3 genes.

1. glutamate 5-kinase;gamma-glutamyl kinase (GLUTKIN-RXN), EC 2.7.2.11
   ATP + L-glutamate => ADP + gamma-L-glutamyl 5-phosphate  (system)
   Genes: lp_0016

2. glutamate-5-semialdehyde dehydrogenase;gamma-glutamyl phosphate reductase (GLUTSEMIALDEHYDROG-RXN), EC 1.2.1.41
   gamma-L-glutamyl 5-phosphate + NADPH + H+ => L-glutamate-5-semialdehyde + NADP+ + phosphate  (system)
   Genes: lp_0017

3. ornithine carbamoyltransferase;ornithine carbamoyltransferase, catabolic;L-ornithine carbamoyltransferase (ORNCARBAMTRANSFER-RXN), EC 2.1.3.3
   carbamoyl phosphate + L-ornithine <=> L-citrulline + H+ + phosphate  (system)
   Genes: lp_0532